One subsystem of Pseudomonas putida KT2440 (brsynth/rptools), a genome-scale metabolic model of Pseudomonas putida KT2440: 7 reactions and 9 genes.

reaction | equation | compartment | EC | gene rule | PMID
R5F4CEC96 | L-arginine + fumarate ⇌ 2-(N(omega)-L-arginino)succinate | cytoplasm | 4.3.2.1 | ARLY_PSEPK | -
R71BD1CCF | L-citrulline + ATP + L-aspartate → H(+) + diphosphate + AMP + 2-(N(omega)-L-arginino)succinate | cytoplasm | 6.3.4.5 | ASSY_PSEPK | -
R7386BAB0 | H2O + 2 ATP + L-glutamine + hydrogencarbonate → 2 H(+) + carbamoyl phosphate + 2 ADP + L-glutamate + phosphate | cytoplasm | 6.3.5.5 | CARA_PSEPK and CARB_PSEPK | -
RA8F9802D | 2-acetamido-5-oxopentanoate + L-glutamate ⇌ 2-oxoglutarate + N(2)-acetyl-L-ornithine | cytoplasm | 2.6.1.11 | ARGD_PSEPK | -
RC8DE5C28 | acetyl-CoA + L-glutamate → H(+) + CoA + N-acetyl-L-glutamate(2-) | cytoplasm | 2.3.1.1 | ARGA_PSEPK or ARGJ_PSEPK | -
RE6ED2E76 | ATP + N-acetyl-L-glutamate(2-) → N-acetyl-L-gamma-glutamyl phosphate(3-) + ADP | cytoplasm | 2.7.2.8 | ARGB_PSEPK | -
R81D004DA | 2-acetamido-5-oxopentanoate + NADP(+) + phosphate ⇌ H(+) + N-acetyl-L-gamma-glutamyl phosphate(3-) + NADPH | cytoplasm | 1.2.1.38 | ARGC2_PSEPK | -

Subsystem: metacyc:L-arginine biosynthesis III (via N-acetyl-L-citrulline)